Gut microbiome atlas model msp_0324: Porphyrin and chlorophyll metabolism
Organism: Alistipes sp. cv1 (metagenomic species pangenome msp_0324)
29 reactions.
The model file names no subsystems; reactions are grouped by the subsystem or pathway that their identifiers have in BiGG, VMH, KEGG or MetaCyc, so a group may be only a fragment of its pathway.

reaction | equation | compartment | EC | gene rule | PMID
5-Aminolevulinate hydro-lyase(adding 5-aminolevulinate and | 2 5-Aminolevulinate => 2 H2O + H+ + Porphobilinogen | cytosol | 4.2.1.24 | - | -
Porphobilinogen ammonia-lyase (polymerizing) | H2O + 4 Porphobilinogen => 4 NH3 + Hydroxymethylbilane | cytosol | 2.5.1.61, 4.3.1.8 | - | -
Hydroxymethylbilane hydro-lyase(cyclizing) | Hydroxymethylbilane <=> H2O + UroporphyrinogenIII | cytosol | 4.2.1.75 | - | -
Uroporphyrinogen-III carboxy-lyase | 4 H+ + UroporphyrinogenIII <=> 4 CO2 + CoproporphyrinogenIII | cytosol | 4.1.1.37 | - | -
coproporphyrinogen-III:S-adenosyl-L-methionine | 2 S-Adenosyl-L-methionine + CoproporphyrinogenIII <=> 2 CO2 + 2 L-Methionine + ProtoporphyrinogenIX + 2 5'-Deoxyadenosine | cytosol | 1.3.99.22 | - | -
Fe(II):oxygen oxidoreductase | O2 + 4 H+ + 4 Fe2+ => 2 H2O + 4 fe3 | cytosol | 1.16.3.1 | - | -
Protoporphyrin ferro-lyase | Protoporphyrin + Fe2+ => Heme + 2 H+ | cytosol | 4.99.1.1 | - | -
(S)-4-Amino-5-oxopentanoate 4,5-aminomutase | 5-Aminolevulinate <=> L-Glutamate1-semialdehyde | cytosol | 5.4.3.8 | - | -
L-glutamate-semialdehyde: NADP+ | NADPH + H+ + L-Glutamyl-tRNA-Glu <=> NADP + L-Glutamate1-semialdehyde + tRNA-Glu | cytosol | 1.2.1.70 | - | -
L-Glutamate:tRNA(Glu) ligase (AMP-forming) | ATP + L-Glutamate + H+ + tRNA-Glu => PPi + AMP + L-Glutamyl-tRNA-Glu | cytosol | 6.1.1.17, 6.1.1.24 | - | -
Bilirubin:NAD+ oxidoreductase | NADH + H+ + Biliverdin => NAD + Bilirubin | cytosol | 1.3.1.24 | - | -
Bilirubin:NADP+ oxidoreductase | NADPH + H+ + Biliverdin => NADP + Bilirubin | cytosol | 1.3.1.24 | - | -
Nicotinate-nucleotide:dimethylbenzimidazole | Nicotinate ribonucleotide + Dimethylbenzimidazole <=> H+ + Niacin + alpha-Ribazole 5'-phosphate | cytosol | 2.4.2.21 | - | -
alpha-ribazole 5-phosphate phosphatase | H2O + alpha-Ribazole 5'-phosphate => Phosphate + H+ + alpha-Ribazole | cytosol | 3.1.3.73 | - | -
Adenosylcobalamin 5'-phosphate synthase | alpha-Ribazole + Adenosylcobinamide-GDP <=> GMP + Calomide | cytosol | 2.7.8.26 | - | -
cob(I)alamin adenosyltransferase | ATP + Cbl <=> Calomide + Triphosphate | cytosol | 2.5.1.17 | - | -
ATP:cob(I)yrinic acid-a,c-diamide Cobeta-adenosyltransferase | Triphosphate + Adenosyl cobyrinate diamide => ATP + Cob(I)yrinate diamide | cytosol | 2.5.1.17 | - | -
ATP:cobinamide Cobeta-adenosyltransferase | Triphosphate + Adenosyl cobinamide => ATP + Cobinamide | cytosol | 2.5.1.17 | - | -
Uroporphyrinogen I carboxy-lyase | 4 H+ + UroporphyrinogenI <=> 4 CO2 + CoproporphyrinogenI | cytosol | 4.1.1.37 | - | -
S-Adenosyl-L-methionine:precorrin-3B C17-methyltransferase | S-Adenosyl-L-methionine + Precorrin 3B <=> S-Adenosyl-homocysteine + 2 H+ + Precorrin 4 | cytosol | 2.1.1.131 | - | -
S-adenosyl-L-methionine:precorrin-4 C11 methyltransferase | S-Adenosyl-L-methionine + Precorrin 4 <=> S-Adenosyl-homocysteine + H+ + Precorrin 5 | cytosol | 2.1.1.133 | - | -
precorrin-3B C17-methyltransferase | S-Adenosyl-L-methionine + Cobalt-precorrin 3 <=> S-Adenosyl-homocysteine + H+ + Cobalt-precorrin 4 | cytosol | 2.1.1.131 | - | -
cobalt-precorrin-4 methyltransferase | S-Adenosyl-L-methionine + Cobalt-precorrin 4 <=> S-Adenosyl-homocysteine + Cobalt-precorrin 5 | cytosol | 2.1.1.133 | - | -
adenosylcobyric acid synthase (glutamine-hydrolysing) | 4 H2O + 4 ATP + 4 L-Glutamine + Adenosyl cobyrinate diamide <=> 4 ADP + 4 Phosphate + 4 L-Glutamate + 4 H+ + Adenosylcobyric acid | cytosol | 6.3.5.10 | - | -
adenosylcobyric acid:(R)-1-aminopropan-2-yl phosphate ligase | ATP + (R)-1-Aminopropan-2-yl phosphate + Adenosylcobyric acid <=> ADP + Phosphate + 2 H+ + Adenosyl cobinamide phosphate | cytosol | 6.3.1.10 | - | -
Adenosyl cobinamide kinase | ADP + H+ + Adenosyl cobinamide phosphate => ATP + Adenosyl cobinamide | cytosol | 2.7.1.156 | - | -
adenosylcobyric acid:(R)-1-aminopropan-2-ol ligase (ADP-forming) | ADP + Phosphate + H+ + Adenosyl cobinamide => ATP + 1-Aminopropan-2-ol + Adenosylcobyric acid | cytosol | 6.3.1.10 | - | -
Adenosyl cobinamide phosphate guanyltransferase | GTP + H+ + Adenosyl cobinamide phosphate <=> PPi + Adenosylcobinamide-GDP | cytosol | 2.7.7.62 | - | -
rxn04413 | GDP + H+ + Adenosyl cobinamide phosphate => GTP + Adenosyl cobinamide | cytosol | 2.7.1.156 | - | -